AGORA2 Streptococcus agalactiae ZQ0910: Bile acid metabolism
Organism: Streptococcus agalactiae ZQ0910
3 reactions and 6 genes.

- Glycodeoxycholic Acid + Water -> deoxycholic acid + Glycine + proton in the extracellular space. Glycodeoxycholate hydrolysis by bile salt hydrolase (EC 3.5.1.24), encoded by QOR44_RS00735 [WP_001231504.1] or WP_000143479.1 or WP_000842266.1 or WY5_RS116185 or WP_001254339.1.
- 3alpha,7alpha,12alpha,24-Tetrahydroxy-5beta-cholestanoyl-CoA + Nicotinamide adenine dinucleotide <-> 3alpha,7alpha,12alpha-trihydroxy-24-oxo-5beta-cholestan-26-oyl-CoA(4-) + proton + Nicotinamide adenine dinucleotide - reduced in the cytosol. rxn03289, encoded by WY5_RS118090.
- Water + Taurodeoxycholic acid -> deoxycholic acid + Taurine in the extracellular space. Taurodeoxycholate hydrolysis by bile salt hydrolase (EC 3.5.1.24), encoded by WP_000842266.1 or WY5_RS116185 or WP_001254339.1 or QOR44_RS00735 [WP_001231504.1] or WP_000143479.1.